Cardiolipin Biosynthesis CL(18:1(9Z)/18:1(9Z)/18:1(9Z)/22:0) (SMP0099337, PW100360)

Organism: Drosophila melanogaster
Category: Metabolic

Summary
Cardiolipin (CL) is an important component of the inner mitochondrial membrane where it constitutes about 20% of the total lipid composition. It is essential for the optimal function of numerous enzymes that are involved in mitochondrial energy metabolism (Wikipedia). Cardiolipin biosynthesis occurs mainly in the mitochondria, but there also exists an alternative synthesis route for CDP-diacylglycerol that takes place in the endoplasmic reticulum. This second route may supplement this pathway. All membrane-localized enzymes are coloured dark green in the image. First, dihydroxyacetone phosphate (or glycerone phosphate) from glycolysis is used by the cytosolic enzyme glycerol-3-phosphate dehydrogenase [NAD(+)] to synthesize sn-glycerol 3-phosphate. Second, the mitochondrial outer membrane enzyme glycerol-3-phosphate acyltransferase esterifies an acyl-group to the sn-1 position of sn-glycerol 3-phosphate to form 1-acyl-sn-glycerol 3-phosphate (lysophosphatidic acid or LPA). Third, the enzyme 1-acyl-sn-glycerol-3-phosphate acyltransferase converts LPA into phosphatidic acid (PA or 1,2-diacyl-sn-glycerol 3-phosphate) by esterifying an acyl-group to the sn-2 position of the glycerol backbone. PA is then transferred to the inner mitochondrial membrane to continue cardiolipin synthesis. Fourth, magnesium-dependent phosphatidate cytidylyltransferase catalyzes the conversion of PA into CDP-diacylglycerol. Fifth, CDP-diacylglycerol--glycerol-3-phosphate 3-phosphatidyltransferase synthesizes phosphatidylglycerophosphate (PGP). Sixth, phosphatidylglycerophosphatase and protein-tyrosine phosphatase dephosphorylates PGP to form phosphatidylglycerol (PG). Last, cardiolipin synthase catalyzes the synthesis of cardiolipin by transferring a phosphatidyl group from a second CDP-diacylglycerol to PG. It requires a divalent metal cation cofactor.

Reactions and transport
1. NADH + Dihydroxyacetone phosphate + Hydrogen Ion => NAD + Glycerol 3-phosphate; catalyst: Glycerol-3-phosphate dehydrogenase [NAD(+)], cytoplasmic (Gpdh)
2. Oleoyl-CoA + Glycerol 3-phosphate => Coenzyme A + LPA(18:1(9Z)/0:0); catalyst: BcDNA.GH07066 (mino)
3. LPA(18:1(9Z)/0:0) + Oleoyl-CoA => Coenzyme A + PA(18:1(9Z)/18:1(9Z)); catalyst: 1-acyl-sn-glycerol-3-phosphate acyltransferase (Agpat1)
4. Transport: PA(18:1(9Z)/18:1(9Z)) [Mitochondrial Outer Membrane] => PA(18:1(9Z)/18:1(9Z)) [Mitochondrial Inner Membrane]
5. Cytidine triphosphate + PA(18:1(9Z)/18:1(9Z)) => CDP-DG(18:1(9Z)/18:1(9Z)) + Pyrophosphate; catalyst: Phosphatidate cytidylyltransferase (CdsA-RA); EC 2.7.7.41
6. CDP-DG(18:1(9Z)/18:1(9Z)) + Glycerol 3-phosphate => Cytidine monophosphate + PGP(18:1(9Z)/18:1(9Z)); catalyst: CDP-diacylglycerol--glycerol-3-phosphate 3-phosphatidyltransferase (PL D); EC 2.7.8.5
7. Water + PGP(18:1(9Z)/18:1(9Z)) => PG(18:1(9Z)/18:1(9Z)) + Phosphate; catalyst: Phosphatidylglycerophosphatase and protein-tyrosine phosphatase 1 (PTPMT1)
8. CDP-DG(18:1(9Z)/22:0) + PG(18:1(9Z)/18:1(9Z)) => Cytidine monophosphate + CL(18:1(9Z)/18:1(9Z)/18:1(9Z)/22:0); catalyst: Probable cardiolipin synthase (CMP-forming) (CLS)

Linked pathways
Glycolysis via Dihydroxyacetone phosphate

Proteins
Phosphatidate cytidylyltransferase (CdsA-RA, B6IDT4); BcDNA.GH07066 (mino, Q9Y137); 1-acyl-sn-glycerol-3-phosphate acyltransferase (Agpat1, Q9VYJ4); Glycerol-3-phosphate dehydrogenase [NAD(+)], cytoplasmic (Gpdh, Q9VML0); CDP-diacylglycerol--glycerol-3-phosphate 3-phosphatidyltransferase (PL D, Q9VE36); Phosphatidylglycerophosphatase and protein-tyrosine phosphatase 1 (PTPMT1, Q9VCI6); Probable cardiolipin synthase (CMP-forming) (CLS, Q9VBN4)

Metabolites
CDP-DG(18:1(9Z)/18:1(9Z)); CDP-DG(18:1(9Z)/22:0); CL(18:1(9Z)/18:1(9Z)/18:1(9Z)/22:0); Coenzyme A; Cytidine monophosphate; Cytidine triphosphate; Dihydroxyacetone phosphate; Glycerol 3-phosphate; Hydrogen Ion; LPA(18:1(9Z)/0:0); NAD; NADH; Oleoyl-CoA; PA(18:1(9Z)/18:1(9Z)); PG(18:1(9Z)/18:1(9Z)); PGP(18:1(9Z)/18:1(9Z)); Phosphate; Pyrophosphate; Water